One subsystem of AGORA2 Erysipelothrix rhusiopathiae str Fujisawa, a genome-scale metabolic model of Erysipelothrix rhusiopathiae str Fujisawa, version 2.01: 6 reactions and 4 genes.

1. 1-deoxy-D-xylulose 5-phosphate synthase, EC 4.1.3.37
   Glyceraldehyde 3-phosphate + H+ + Pyruvate => CO2 + 1-deoxy-D-xylulose 5-phosphate  (cytosol)
   Genes: ERH_RS04480

2. Hexaprenyl-pyrophosphate-synthase, EC 2.5.1.83
   Farnesyl diphosphate + 3 Isopentenyl diphosphate => all-trans-Hexaprenyl diphosphate + 3 Diphosphate  (cytosol)

3. trans-hexaprenyltranstransferase, EC 2.5.1.30
   all-trans-Hexaprenyl diphosphate + Isopentenyl diphosphate => all-trans-Heptaprenyl diphosphate + Diphosphate  (cytosol)

4. all-trans-Heptaprenyltransferase, EC 2.5.1.90
   all-trans-Heptaprenyl diphosphate + Isopentenyl diphosphate => all-trans-Octaprenyl diphosphate + Diphosphate  (cytosol)

5. 2-C-methyl-D-erythritol 4-phosphate cytidylyltransferase, EC 2.7.7.60
   2-C-methyl-D-erythritol 4-phosphate + CTP + H+ => 4-(cytidine 5-diphospho)-2-C-methyl-D-erythritol + Diphosphate  (cytosol)
   Genes: ERH_RS04370 or ERH_RS08180

6. 4-(cytidine 5-diphospho)-2-C-methyl-D-erythritol kinase, EC 2.7.1.148
   4-(cytidine 5-diphospho)-2-C-methyl-D-erythritol + ATP => 2-phospho-4-(cytidine 5-diphospho)-2-C-methyl-D-erythritol + ADP + H+  (cytosol)
   Genes: ERH_RS08505

Genes: ERH_RS08505, ERH_RS04480, ERH_RS04370, ERH_RS08180

Subsystem: Terpenoid backbone biosynthesis